A KEGG organism pathway
Organism: Macaca fascicularis (crab-eating macaque) (Eukaryotes > Animals > Mammals > Primates) (part 8 of 16)
The steps and any description are KEGG's general ones. This genome's genes are matched to them by orthology.

[Further reactions]
- Decanoyl-[acp] <=> Decanoic acid. Decanoyl-[acp] + H2O <=> Acyl-carrier protein + Decanoic acid (R08158, EC 3.1.2.21). Catalysed by medium-chain acyl-[acyl-carrier-protein] hydrolase: OLAH.
- Tetradecanoyl-[acp] <=> Tetradecanoic acid. Tetradecanoyl-[acp] + H2O <=> Acyl-carrier protein + Tetradecanoic acid (R08159, EC 3.1.2.14). Catalysed by fatty acid synthase, animal type: FASN.
- Hexadecanoyl-[acp] <=> Hexadecanoic acid. Hexadecanoyl-[acp] + H2O <=> Acyl-carrier protein + Hexadecanoic acid (R01706, EC 2.3.1.85). Catalysed by fatty acid synthase, animal type: FASN.
- Hexadecanoic acid <=> Palmitoyl-CoA. Palmitoyl-CoA + H2O <=> CoA + Hexadecanoic acid (R01274, EC 3.1.2.2, 3.1.2.22). Catalysed by acyl-coenzyme A thioesterase 1/2/4: ACOT2 (101925489), ACOT4 (102144834), 135964369, 135972008; palmitoyl-protein thioesterase: PPT2 (102124313), PPT1 (102126191); acyl-coenzyme A thioesterase 7: ACOT7 (101866731), 102120236.
- Palmitoyl-CoA + Retinol <=> CoA + Retinyl palmitate (R02367, EC 2.3.1.76). Catalysed by diacylglycerol O-acyltransferase 1: DGAT1; diacylglycerol O-acyltransferase 2-like protein 4: AWAT2 (102128700).
- Links Retinyl palmitate and Hexadecanoic acid + Retinol. Retinyl palmitate + H2O <=> Retinol + Hexadecanoic acid (R02368, EC 3.1.1.-). Catalysed by patatin-like phospholipase domain-containing protein 4: PNPLA4 (102118580).
- Retinol <=> Retinal. Retinol + NAD+ <=> Retinal + NADH + H+ (R02124, EC 1.1.1.1, 1.1.1.105). Catalysed by S-(hydroxymethyl)glutathione dehydrogenase / alcohol dehydrogenase: 102121717, ADH5 (102122307); retinol dehydrogenase / 3alpha-hydroxysteroid dehydrogenase: DHRS9; retinol dehydrogenase 16: 102144901, RDH16 (123567676); 17beta-estradiol 17-dehydrogenase / all-trans-retinol dehydrogenase (NAD+) / 3alpha(17beta)-hydroxysteroid dehydrogenase (NAD+): HSD17B6; alcohol dehydrogenase 1/7: 102122664, 102123413, 102124195, ADH7 (102125243), 135970966; alcohol dehydrogenase 6: ADH6 (102120901); alcohol dehydrogenase 4: ADH4 (102121906); all-trans-retinol dehydrogenase (NAD+): SDR16C5 (101926736); dehydrogenase/reductase SDR family member 7C: DHRS7C (102139431).
- Retinal <=> beta-Carotene. beta-Carotene + Oxygen <=> 2 Retinal (R00032, EC 1.13.11.63). Catalysed by beta-carotene 15,15'-dioxygenase: BCO1 (102121880).
- Retinal <=> Retinoate. Retinal + NAD+ + H2O <=> Retinoate + NADH + H+ (R02123, EC 1.2.1.36). Catalysed by retinal dehydrogenase: ALDH1A1 (101865761), ALDH1A3 (102115665), ALDH1A2 (102120533).
- Retinoate <=> all-trans-4-Hydroxyretinoic acid. Retinoate + [Reduced NADPH---hemoprotein reductase] + Oxygen <=> all-trans-4-Hydroxyretinoic acid + [Oxidized NADPH---hemoprotein reductase] + H2O (R08392, EC 1.14.14.1, 1.14.14.-). Catalysed by cytochrome P450 family 1 subfamily A1: CYP1A1 (102129994); cytochrome P450 family 1 subfamily A2: CYP1A2; cytochrome P450 family 2 subfamily C: CYP2C76 (102114994), 135965165; cytochrome P450 family 2 subfamily S1: CYP2S1 (102125467); cytochrome P450 family 2 subfamily W1: CYP2W1 (102118190); cytochrome P450 family 26 subfamily A: CYP26A1 (102132859); cytochrome P450 family 26 subfamily B: CYP26B1 (102131789); cytochrome P450 family 26 subfamily C: CYP26C1 (102132475); cytochrome P450 family 2 subfamily A6: CYP2A24 (102122745); cytochrome P450 family 3 subfamily A4: CYP3A4 (102144258); cytochrome P450 family 3 subfamily A5: CYP3A5 (102146134); cytochrome P450 family 3 subfamily A7: CYP3A7 (102145015); cytochrome P450 family 2 subfamily B6: CYP2B6 (102124427); cytochrome P450 family 2 subfamily C8: 102116849, CYP2C8 (102117212), CYP2C93 (102119308); cytochrome P450 family 2 subfamily C9: CYP2C9 (102115450), CYP2C19 (102147103); cytochrome P450 family 2 subfamily C18: CYP2C18 (102145601).
- Retinal <=> Retinoate. Retinal + Oxygen + H2O <=> Retinoate + Hydrogen peroxide (R02125, EC 1.2.3.1). Catalysed by aldehyde oxidase: AOX1 (102131116), AOX2 (102134468), AOX4 (102134825).
- Links Retinol and Retinyl ester. Acyl-CoA + Retinol <=> CoA + Retinyl ester (R02366, EC 2.3.1.76). Catalysed by diacylglycerol O-acyltransferase 1: DGAT1; diacylglycerol O-acyltransferase 2-like protein 4: AWAT2.
- Links Retinyl ester and 11-cis-Retinol. Retinyl ester + H2O <=> 11-cis-Retinol + Fatty acid (R08388, EC 3.1.1.64). Catalysed by retinoid isomerohydrolase / lutein isomerase: RPE65 (102122358).
- 11-cis-Retinol <=> 11-cis-Retinyl palmitate. Palmitoyl-CoA + 11-cis-Retinol <=> CoA + 11-cis-Retinyl palmitate (R08381, EC 2.3.1.76). Catalysed by diacylglycerol O-acyltransferase 1: DGAT1.
- 11-cis-Retinol <=> 11-cis-Retinyl palmitate. Palmitoylphosphatidylcholine + 11-cis-Retinol <=> 11-cis-Retinyl palmitate + 2-Acyl-sn-glycero-3-phosphocholine (R08389, EC 2.3.1.135). Catalysed by phosphatidylcholine-retinol O-acyltransferase: LRAT (102123283).
- Retinol <=> Retinal. Retinol + NADP+ <=> Retinal + NADPH + H+ (R08379, EC 1.1.1.300, 1.1.1.-). Catalysed by short-chain dehydrogenase/reductase 3: DHRS3 (102142015); dehydrogenase/reductase SDR family member 4: 102131691, 102133978, 123574698; retinol dehydrogenase 8: RDH8 (102133115); retinol dehydrogenase 10: RDH10 (102144490); retinol dehydrogenase 11: RDH11 (101866088); retinol dehydrogenase 12: RDH12 (101865597); retinol dehydrogenase 13: RDH13 (102118061).
- Links Retinol and Retinyl ester. Phosphatidylcholine + Retinol <=> 2-Acyl-sn-glycero-3-phosphocholine + Retinyl ester (R08387, EC 2.3.1.135). Catalysed by phosphatidylcholine-retinol O-acyltransferase: LRAT.
- CoA <=> Acyl-carrier protein. CoA + Apo-[acyl-carrier protein] <=> Adenosine 3',5'-bisphosphate + Acyl-carrier protein (R01625, EC 2.7.8.-). Catalysed by 4'-phosphopantetheinyl transferase: AASDHPPT (102126026).
- Pantetheine 4'-phosphate <=> Dephospho-CoA. Dephospho-CoA + H2O <=> Pantetheine 4'-phosphate + AMP (R03036, EC 3.6.1.9). Catalysed by ectonucleotide pyrophosphatase/phosphodiesterase family member 1/3: ENPP3 (102132755), ENPP1 (102133778).
- Acetyl-CoA <=> Malonyl-CoA. Malonyl-CoA <=> Acetyl-CoA + CO2 (R00233, EC 4.1.1.9). Catalysed by malonyl-CoA decarboxylase: MLYCD (102124036).
- Malonyl-CoA <=> Very-long-chain 3-oxoacyl-CoA. Very-long-chain acyl-CoA + Malonyl-CoA <=> Very-long-chain 3-oxoacyl-CoA + CO2 + CoA (R10825, EC 2.3.1.199). Catalysed by elongation of very long chain fatty acids protein 6: ELOVL6; elongation of very long chain fatty acids protein 2: ELOVL2 (102124038); elongation of very long chain fatty acids protein 5: ELOVL5 (102140887); elongation of very long chain fatty acids protein 1: ELOVL1 (101866566); elongation of very long chain fatty acids protein 3: ELOVL3 (102118797); elongation of very long chain fatty acids protein 4: ELOVL4 (102138130); elongation of very long chain fatty acids protein 7: ELOVL7 (102142519).
- Acetoacetyl-CoA <=> Acetoacetate. Succinyl-CoA + Acetoacetate <=> Succinate + Acetoacetyl-CoA (R00410, EC 2.8.3.5). Catalysed by 3-oxoacid CoA-transferase: OXCT1 (101866052), OXCT2 (102131318), 102136922.
- Acetoacetyl-CoA <=> Acetoacetate. ATP + Acetoacetate + CoA <=> AMP + Diphosphate + Acetoacetyl-CoA (R01357, EC 6.2.1.16). Catalysed by acetoacetyl-CoA synthetase: AACS (102145658).
- Cholesterol <=> Cholesterol sulfate. Cholesterol + Sulfate <=> Cholesterol sulfate + H2O (R08941, EC 3.1.6.2). Catalysed by steryl-sulfatase: STS (102115360).
- Cholesterol <=> Cholesterol sulfate. Cholesterol + 3'-Phosphoadenylyl sulfate <=> Cholesterol sulfate + Adenosine 3',5'-bisphosphate (R08977, EC 2.8.2.2). Catalysed by alcohol sulfotransferase: SULT2B1 (102147126).
- 3alpha,7alpha-Dihydroxy-5beta-cholestane <=> 3alpha,7alpha,12alpha-Trihydroxy-5beta-cholestane. 3alpha,7alpha-Dihydroxy-5beta-cholestane + [Reduced NADPH---hemoprotein reductase] + Oxygen <=> 3alpha,7alpha,12alpha-Trihydroxy-5beta-cholestane + [Oxidized NADPH---hemoprotein reductase] + H2O (R07204, EC 1.14.14.139). Catalysed by sterol 12-alpha-hydroxylase: CYP8B1.
- Chenodeoxycholoyl-CoA <=> Chenodeoxycholate. Chenodeoxycholoyl-CoA + AMP + Diphosphate <=> Chenodeoxycholate + CoA + ATP (R08743, EC 6.2.1.7). Catalysed by solute carrier family 27 (fatty acid transporter), member 5: SLC27A5.
- Episterol <=> 5,7,24(28)-Ergostatrienol. Episterol + 2 Ferrocytochrome b5 + Oxygen + 2 H+ <=> 5,7,24(28)-Ergostatrienol + 2 Ferricytochrome b5 + 2 H2O (R07505). Catalysed by Delta7-sterol 5-desaturase: SC5D.
- 24-Methylenecholesterol <=> 24-epi-Campesterol. 24-Methylenecholesterol + NADPH + H+ <=> 24-epi-Campesterol + NADP+ (R11096, EC 1.3.1.-). Catalysed by Delta24-sterol reductase: DHCR24.
- beta-Alanine <=> beta-Alanyl-L-lysine. ATP + L-Lysine + beta-Alanine <=> ADP + Orthophosphate + beta-Alanyl-L-lysine (R00910, EC 6.3.2.11). Catalysed by carnosine synthase: CARNS1 (102140146).
- beta-Alanine <=> Carnosine. ATP + L-Histidine + beta-Alanine <=> ADP + Orthophosphate + Carnosine (R01164, EC 6.3.2.11). Catalysed by carnosine synthase: CARNS1.
- Carnosine <=> beta-Alanyl-N(pi)-methyl-L-histidine. S-Adenosyl-L-methionine + Carnosine <=> S-Adenosyl-L-homocysteine + beta-Alanyl-N(pi)-methyl-L-histidine (R02144, EC 2.1.1.22). Catalysed by carnosine N-methyltransferase: CARNMT1 (102116939).
- beta-Alanine <=> Carnosine. Carnosine + H2O <=> beta-Alanine + L-Histidine (R01166, EC 3.4.13.18, 3.4.13.20). Catalysed by beta-Ala-His dipeptidase: CNDP1 (102131452); cytosolic nonspecific dipeptidase: CNDP2 (101865174).
- beta-Alanine + N(pi)-Methyl-L-histidine <=> beta-Alanyl-N(pi)-methyl-L-histidine. ATP + N(pi)-Methyl-L-histidine + beta-Alanine <=> ADP + Orthophosphate + beta-Alanyl-N(pi)-methyl-L-histidine (R03286, EC 6.3.2.11). Catalysed by carnosine synthase: CARNS1.
- beta-Alanine + N(pi)-Methyl-L-histidine <=> beta-Alanyl-N(pi)-methyl-L-histidine. beta-Alanyl-N(pi)-methyl-L-histidine + H2O <=> beta-Alanine + N(pi)-Methyl-L-histidine (R03288, EC 3.4.13.20). Catalysed by beta-Ala-His dipeptidase: CNDP1.
- 3-Oxopropanoate <=> beta-Alanine. beta-Alanine + 2-Oxoglutarate <=> 3-Oxopropanoate + L-Glutamate (R00908, EC 2.6.1.19). Catalysed by 4-aminobutyrate aminotransferase / (S)-3-amino-2-methylpropionate transaminase: ABAT.
- Propanoyl-CoA <=> (S)-Methylmalonyl-CoA. (S)-Methylmalonyl-CoA <=> Propanoyl-CoA + CO2 (R00923, EC 4.1.1.-). Catalysed by ethylmalonyl-CoA/methylmalonyl-CoA decarboxylase: ECHDC1 (102132641).
- Methylmalonate <=> (R)-Methylmalonyl-CoA. Methylmalonate + CoA + ATP <=> (R)-Methylmalonyl-CoA + AMP + Diphosphate (R03383, EC 6.2.1.-). Catalysed by malonyl-CoA/methylmalonyl-CoA synthetase: ACSF3 (102124170).
- Propanoyl-CoA <=> 2-Methylacetoacetyl-CoA. Propanoyl-CoA + Acetyl-CoA <=> CoA + 2-Methylacetoacetyl-CoA (R00927, EC 2.3.1.16). Catalysed by acetyl-CoA acyltransferase 2: ACAA2; acetyl-CoA acyltransferase: HADHB; acetyl-CoA acyltransferase 1: ACAA1.
- Propanoyl-CoA <=> Enzyme N6-(S-propyldihydrolipoyl)lysine. Propanoyl-CoA + Enzyme N6-(dihydrolipoyl)lysine <=> CoA + Enzyme N6-(S-propyldihydrolipoyl)lysine (R10998, EC 2.3.1.168). Catalysed by 2-oxoisovalerate dehydrogenase E2 component (dihydrolipoyl transacylase): DBT.
- 2,5-Dichloro-4-oxohex-2-enedioate <=> 2,5-Dichloro-carboxymethylenebut-2-en-4-olide. 2,5-Dichloro-carboxymethylenebut-2-en-4-olide + H2O <=> 2,5-Dichloro-4-oxohex-2-enedioate (R06835, EC 3.1.1.45). Catalysed by carboxymethylenebutenolidase: CMBL (102141322).
- L-Glutamate <=> L-Glutamine. L-Glutamine + H2O <=> L-Glutamate + Ammonia (R00256, EC 3.5.1.2, 6.3.5.5). Catalysed by glutaminase: GLS (101926081), GLS2 (102134559); carbamoyl-phosphate synthase / aspartate carbamoyltransferase / dihydroorotase: CAD.
- 2-Oxoglutaramate <=> 2-Oxoglutarate. 2-Oxoglutaramate + H2O <=> 2-Oxoglutarate + Ammonia (R00269, EC 3.5.1.3). Catalysed by omega-amidase: NIT2 (101925059).
- L-Glutamate <=> (S)-1-Pyrroline-5-carboxylate. (S)-1-Pyrroline-5-carboxylate + NAD+ + 2 H2O <=> L-Glutamate + NADH + H+ (R00707, EC 1.2.1.88). Catalysed by 1-pyrroline-5-carboxylate dehydrogenase: ALDH4A1.
- 2-Oxoglutarate <=> L-Glutamate. L-Glutamate + NAD+ + H2O <=> 2-Oxoglutarate + Ammonia + NADH + H+ (R00243, EC 1.4.1.3). Catalysed by glutamate dehydrogenase (NAD(P)+): GLUD1, 102115622.
- Glycine + 2-Oxoglutarate <=> Glyoxylate + L-Glutamate. Glycine + H2O + Oxygen <=> Glyoxylate + Ammonia + Hydrogen peroxide (R00366, EC 1.4.3.3). Catalysed by D-amino-acid oxidase: DAO (102146162).
- Glyoxylate <=> Glycolate. Glycolate + NADP+ <=> Glyoxylate + NADPH + H+ (R00465, EC 1.1.1.79). Catalysed by glyoxylate/hydroxypyruvate reductase: GRHPR.
- Glyoxylate <=> (4R)-4-Hydroxy-2-oxoglutarate. (4R)-4-Hydroxy-2-oxoglutarate <=> Pyruvate + Glyoxylate (R00471, EC 4.1.3.16). Catalysed by 4-hydroxy-2-oxoglutarate aldolase: HOGA1 (102126728).
- (4R)-4-Hydroxy-2-oxoglutarate <=> L-erythro-4-Hydroxyglutamate. L-erythro-4-Hydroxyglutamate + 2-Oxoglutarate <=> (4R)-4-Hydroxy-2-oxoglutarate + L-Glutamate (R05052, EC 2.6.1.1). Catalysed by aspartate aminotransferase, cytoplasmic: GOT1, GOT1L1; aspartate aminotransferase, mitochondrial: GOT2.
- L-erythro-4-Hydroxyglutamate <=> L-1-Pyrroline-3-hydroxy-5-carboxylate. L-1-Pyrroline-3-hydroxy-5-carboxylate + NAD+ + 2 H2O <=> L-erythro-4-Hydroxyglutamate + NADH + H+ (R04444, EC 1.2.1.88). Catalysed by 1-pyrroline-5-carboxylate dehydrogenase: ALDH4A1.
- L-erythro-4-Hydroxyglutamate <=> L-1-Pyrroline-3-hydroxy-5-carboxylate. L-1-Pyrroline-3-hydroxy-5-carboxylate + NADP+ + 2 H2O <=> L-erythro-4-Hydroxyglutamate + NADPH + H+ (R04445, EC 1.2.1.88). Catalysed by 1-pyrroline-5-carboxylate dehydrogenase: ALDH4A1.
- L-erythro-4-Hydroxyglutamate <=> L-4-Hydroxyglutamate semialdehyde. L-erythro-4-Hydroxyglutamate + NADH + H+ <=> L-4-Hydroxyglutamate semialdehyde + NAD+ + H2O (R05051, EC 1.2.1.88). Catalysed by 1-pyrroline-5-carboxylate dehydrogenase: ALDH4A1.
- L-Serine + Glyoxylate <=> Glycine + Hydroxypyruvate. L-Serine + Pyruvate <=> Hydroxypyruvate + L-Alanine (R00585, EC 2.6.1.51). Catalysed by alanine-glyoxylate transaminase / serine-glyoxylate transaminase / serine-pyruvate transaminase: AGXT.
- Pyridoxine <=> Pyridoxine phosphate. ATP + Pyridoxine <=> ADP + Pyridoxine phosphate (R01909, EC 2.7.1.35). Catalysed by pyridoxine kinase: PDXK (102140857).
- Pyridoxine <=> Pyridoxine phosphate. Pyridoxine + Orthophosphate <=> Pyridoxine phosphate + H2O (R01911, EC 3.1.3.74). Catalysed by pyridoxal phosphate phosphatase PHOSPHO2: PHOSPHO2 (102140894).
- Hydroxypyruvate <=> 2-Hydroxy-3-oxopropanoate (R01394, EC 5.3.1.22). Catalysed by hydroxypyruvate isomerase: HYI (102134630).
- Glycine <=> L-2-Amino-3-oxobutanoic acid. Acetyl-CoA + Glycine <=> CoA + L-2-Amino-3-oxobutanoic acid (R00371, EC 2.3.1.29). Catalysed by glycine C-acetyltransferase: GCAT (101867177).
- L-Threonine <=> L-2-Amino-3-oxobutanoic acid. L-Threonine + NAD+ <=> L-2-Amino-3-oxobutanoic acid + NADH + H+ (R01465, EC 1.1.1.103). Catalysed by threonine 3-dehydrogenase: 102136126.
- L-Aspartate <=> N-Acetyl-L-aspartate. Acetyl-CoA + L-Aspartate <=> CoA + N-Acetyl-L-aspartate (R00487, EC 2.3.1.17). Catalysed by aspartate N-acetyltransferase: ASPNAT (102127634).
- L-Aspartate <=> N-Acetyl-L-aspartate. N-Acetyl-L-aspartate + H2O <=> Acetate + L-Aspartate (R00488, EC 3.5.1.15). Catalysed by aspartoacylase: ASPA (102137549).
- D-Aspartate <=> Oxaloacetate. D-Aspartate + H2O + Oxygen <=> Oxaloacetate + Ammonia + Hydrogen peroxide (R00359, EC 1.4.3.1). Catalysed by D-aspartate oxidase: DDO (102145273).
- Acetate <=> Acetyl-CoA. Acetyl-CoA + H2O <=> CoA + Acetate (R00227, EC 3.1.2.1). Catalysed by acetyl-CoA hydrolase: ACOT12 (102142119).
- Acetate <=> Acetyl adenylate. ATP + Acetate <=> Diphosphate + Acetyl adenylate (R00316, EC 6.2.1.1). Catalysed by acetyl-CoA synthetase: ACSS2, ACSS1.
- Acetyl adenylate <=> Acetyl-CoA. Acetyl adenylate + CoA <=> AMP + Acetyl-CoA (R00236, EC 6.2.1.1). Catalysed by acetyl-CoA synthetase: ACSS2, ACSS1.
- Acetaldehyde <=> Acetate. Acetaldehyde + NAD+ + H2O <=> Acetate + NADH + H+ (R00710, EC 1.2.1.3). Catalysed by aldehyde dehydrogenase (NAD+): ALDH2, ALDH1B1, ALDH3A2; aldehyde dehydrogenase family 9 member A1: ALDH9A1; aldehyde dehydrogenase family 7 member A1: 102115022, ALDH7A1.
- Acetaldehyde <=> Acetate. Acetaldehyde + NADP+ + H2O <=> Acetate + NADPH + H+ (R00711, EC 1.2.1.5). Catalysed by aldehyde dehydrogenase (NAD(P)+): ALDH3B1, ALDH3B2, ALDH3A1.
- Pyruvate <=> (R)-Lactate. (R)-Lactate + 2 Ferricytochrome c <=> Pyruvate + 2 Ferrocytochrome c + 2 H+ (R00197, EC 1.1.2.4). Catalysed by D-lactate dehydrogenase (cytochrome): LDHD (102145409).
- Acetyl phosphate <=> Acetate. Acetyl phosphate + H2O <=> Acetate + Orthophosphate (R00317, EC 3.6.1.7). Catalysed by acylphosphatase: ACYP2 (102118114), ACYP1 (102139818), 102140375.
- Pyruvate <=> Acetyl-CoA. Pyruvate + CoA + NAD+ <=> Acetyl-CoA + CO2 + NADH + H+ (R00209, EC 1.2.1.104). Catalysed by pyruvate dehydrogenase E1 component subunit alpha: 102122039, PDHA1 (102125852), PDHA2 (102140136); pyruvate dehydrogenase E1 component subunit beta: PDHB (102140991); dihydrolipoyl dehydrogenase: DLD; pyruvate dehydrogenase E2 component (dihydrolipoyllysine-residue acetyltransferase): DLAT (102131289).
- Pyruvate <=> (S)-Lactate. (S)-Lactate + NAD+ <=> Pyruvate + NADH + H+ (R00703, EC 1.1.1.27). Catalysed by L-lactate dehydrogenase: LDHA (101867330), LDHC (101925242), LDHB (101925612), LDHAL6B (101926834), 102117828, 102118498, 102119787, 102123018, 102126940, LDHAL6A (102134594).
- Pyruvate <=> L-Cysteine. L-Cysteine + H2O <=> Hydrogen sulfide + Pyruvate + Ammonia (R00782, EC 4.4.1.1, 4.4.1.13). Catalysed by kynurenine---oxoglutarate transaminase / cysteine-S-conjugate beta-lyase / glutamine---phenylpyruvate transaminase: KYAT3, KYAT1; cystathionine gamma-lyase: CTH.
- L-Cystine <=> Thiocysteine. L-Cystine + H2O <=> Pyruvate + Ammonia + Thiocysteine (R02408, EC 4.4.1.1, 4.4.1.13). Catalysed by kynurenine---oxoglutarate transaminase / cysteine-S-conjugate beta-lyase / glutamine---phenylpyruvate transaminase: KYAT3, KYAT1; cystathionine gamma-lyase: CTH.
- L-Cysteate <=> 3-Sulfopyruvate. L-Cysteate + 2-Oxoglutarate <=> 3-Sulfopyruvate + L-Glutamate (R02433, EC 2.6.1.1). Catalysed by aspartate aminotransferase, cytoplasmic: GOT1, GOT1L1; aspartate aminotransferase, mitochondrial: GOT2.
- Pyruvate <=> Mercaptopyruvate. Mercaptopyruvate + Thioredoxin <=> Hydrogen sulfide + Pyruvate + Thioredoxin disulfide (R03105, EC 2.8.1.2). Catalysed by thiosulfate/3-mercaptopyruvate sulfurtransferase: TST (101926196), MPST (107130957).
- Mercaptopyruvate <=> L-Cysteine. L-Cysteine + 2-Oxoglutarate <=> Mercaptopyruvate + L-Glutamate (R00895, EC 2.6.1.3). Catalysed by cysteine transaminase: CISD1 (102141257).
- 3-Sulfinylpyruvate <=> 3-Sulfino-L-alanine. 3-Sulfino-L-alanine + 2-Oxoglutarate <=> 3-Sulfinylpyruvate + L-Glutamate (R02619, EC 2.6.1.1). Catalysed by aspartate aminotransferase, cytoplasmic: GOT1, GOT1L1; aspartate aminotransferase, mitochondrial: GOT2.
- 3-Sulfino-L-alanine <=> L-Cysteine. L-Cysteine + Oxygen <=> 3-Sulfino-L-alanine (R00893, EC 1.13.11.20). Catalysed by cysteine dioxygenase: CDO1 (101866783).
- L-Cysteine + [Enzyme]-cysteine <=> [Enzyme]-S-sulfanylcysteine. [Enzyme]-cysteine + L-Cysteine <=> [Enzyme]-S-sulfanylcysteine + L-Alanine (R07460, EC 2.8.1.7). Catalysed by cysteine desulfurase: NFS1 (102121342).
- 3-Sulfino-L-alanine <=> Hypotaurine. 3-Sulfino-L-alanine <=> Hypotaurine + CO2 (R02466, EC 4.1.1.15, 4.1.1.29). Catalysed by glutamate decarboxylase: GAD1, GAD2; sulfinoalanine decarboxylase / aspartate 1-decarboxylase: GADL1, CSAD.
- Taurine <=> L-Cysteate. L-Cysteate <=> Taurine + CO2 (R01682, EC 4.1.1.15, 4.1.1.29). Catalysed by glutamate decarboxylase: GAD1, GAD2; sulfinoalanine decarboxylase / aspartate 1-decarboxylase: GADL1, CSAD.
- Hypotaurine <=> Taurine. Hypotaurine + NADPH + H+ + Oxygen <=> Taurine + NADP+ + H2O (R12959, EC 1.8.1.-). Catalysed by dimethylaniline monooxygenase (N-oxide forming) / hypotaurine monooxygenase: FMO5 (101866762), FMO2 (101925939), FMO3 (102121796), 102122444, FMO1 (102123829), FMO4 (102124485).
- Mercaptopyruvate <=> L-Cysteine. L-Cysteine + 2-Oxoglutarate <=> Mercaptopyruvate + Glutamate (R00896, EC 2.6.1.1). Catalysed by aspartate aminotransferase, cytoplasmic: GOT1, GOT1L1; aspartate aminotransferase, mitochondrial: GOT2.
- Phosphoenolpyruvate <=> Pyruvate. Nucleoside triphosphate + Pyruvate <=> NDP + Phosphoenolpyruvate (R02320, EC 2.7.1.40). Catalysed by pyruvate kinase: PKM, 102144419; pyruvate kinase isozymes R/L: PKLR.
- Oxaloacetate <=> L-Aspartate. L-Aspartate + H2O + Oxygen <=> Oxaloacetate + Ammonia + Hydrogen peroxide (R00357, EC 1.4.3.2). Catalysed by L-amino-acid oxidase: IL4I1.
- 2-Oxoglutarate <=> Succinyl-CoA. 2-Oxoglutarate + CoA + NAD+ <=> Succinyl-CoA + CO2 + NADH + H+ (R08549, EC 1.2.1.105). Catalysed by 2-oxoglutarate dehydrogenase E1 component: OGDH, OGDHL; dihydrolipoyl dehydrogenase: DLD; 2-oxoglutarate dehydrogenase E2 component (dihydrolipoamide succinyltransferase): DLST.
- D-Glutamate <=> D-Glutamine. D-Glutamine + H2O <=> D-Glutamate + Ammonia (R01579, EC 3.5.1.2). Catalysed by glutaminase: GLS, GLS2.
- D-Glutamate <=> 5-Oxo-D-proline. D-Glutamate <=> 5-Oxo-D-proline + H2O (R01583, EC 4.2.1.48). Catalysed by D-glutamate cyclase: DGLUCY (102135732).
- trans,trans-Farnesyl diphosphate <=> Squalene. 2 trans,trans-Farnesyl diphosphate + NADPH + H+ <=> Squalene + 2 Diphosphate + NADP+ (R06223, EC 2.5.1.21). Catalysed by farnesyl-diphosphate farnesyltransferase: FDFT1.
- Lanosterol <=> 4,4-Dimethyl-5alpha-cholesta-8,14,24-trien-3beta-ol. Lanosterol + 6 Reduced ferredoxin + 6 H+ + 3 Oxygen <=> 4,4-Dimethyl-5alpha-cholesta-8,14,24-trien-3beta-ol + Formate + 6 Oxidized ferredoxin + 4 H2O (R12323, EC 1.14.15.36). Catalysed by sterol 14alpha-demethylase: CYP51A1.
- Zymosterol <=> 5alpha-Cholesta-7,24-dien-3beta-ol (R04804, EC 5.3.3.5). Catalysed by cholestenol Delta-isomerase: EBP.
- Desmosterol <=> Cholesterol. Cholesterol + NADP+ <=> Desmosterol + H+ + NADPH (R01457, EC 1.3.1.72). Catalysed by Delta24-sterol reductase: DHCR24.
- 7-Dehydrodesmosterol <=> 7-Dehydrocholesterol. 7-Dehydrodesmosterol + NADPH + H+ <=> 7-Dehydrocholesterol + NADP+ (R07507, EC 1.3.1.72). Catalysed by Delta24-sterol reductase: DHCR24.
- Lathosterol <=> 5alpha-Cholesta-7,24-dien-3beta-ol. Lathosterol + NADP+ <=> 5alpha-Cholesta-7,24-dien-3beta-ol + NADPH + H+ (R05703, EC 1.3.1.72). Catalysed by Delta24-sterol reductase: DHCR24.
- 2-Methylpropanoyl-CoA <=> 2-Methylprop-2-enoyl-CoA. 2-Methylpropanoyl-CoA + Acceptor <=> 2-Methylprop-2-enoyl-CoA + Reduced acceptor (R02661, EC 1.3.8.1, 1.3.8.5, 1.3.8.7, 1.3.99.-). Catalysed by butyryl-CoA dehydrogenase: ACADS; acyl-CoA dehydrogenase: ACADM; short-chain 2-methylacyl-CoA dehydrogenase: ACADSB; isobutyryl-CoA dehydrogenase: ACAD8 (102139917).
- 2-Methylprop-2-enoyl-CoA <=> (S)-3-Hydroxyisobutyryl-CoA. 2-Methylprop-2-enoyl-CoA + H2O <=> (S)-3-Hydroxyisobutyryl-CoA (R04224, EC 4.2.1.17). Catalysed by enoyl-CoA hydratase: ECHS1; enoyl-CoA hydratase / 3-hydroxyacyl-CoA dehydrogenase / 3,2-trans-enoyl-CoA isomerase: EHHADH; enoyl-CoA hydratase / long-chain 3-hydroxyacyl-CoA dehydrogenase: HADHA.
- (S)-3-Hydroxyisobutyryl-CoA <=> (S)-3-Hydroxyisobutyrate. (S)-3-Hydroxyisobutyryl-CoA + H2O <=> CoA + (S)-3-Hydroxyisobutyrate (R05064, EC 3.1.2.4). Catalysed by 3-hydroxyisobutyryl-CoA hydrolase: HIBCH.
- (S)-3-Hydroxyisobutyrate <=> (S)-Methylmalonate semialdehyde. (S)-3-Hydroxyisobutyrate + NAD+ <=> (S)-Methylmalonate semialdehyde + NADH + H+ (R05066, EC 1.1.1.31). Catalysed by 3-hydroxyisobutyrate dehydrogenase: HIBADH (101926022).
- (S)-Methylmalonate semialdehyde <=> Propanoyl-CoA. (S)-Methylmalonate semialdehyde + CoA + NAD+ <=> Propanoyl-CoA + CO2 + NADH + H+ (R00935, EC 1.2.1.27). Catalysed by malonate-semialdehyde dehydrogenase (acetylating) / methylmalonate-semialdehyde dehydrogenase: ALDH6A1.
- (S)-Methylmalonate semialdehyde <=> Methylmalonate. (S)-Methylmalonate semialdehyde + NAD+ + H2O <=> Methylmalonate + NADH + H+ (R03869, EC 1.2.1.3). Catalysed by aldehyde dehydrogenase (NAD+): ALDH2, ALDH1B1, ALDH3A2; aldehyde dehydrogenase family 9 member A1: ALDH9A1; aldehyde dehydrogenase family 7 member A1: 102115022, ALDH7A1.
- (S)-Methylmalonate semialdehyde <=> Methylmalonate. Methylmalonate + Hydrogen peroxide <=> (S)-Methylmalonate semialdehyde + Oxygen + H2O (R03871, EC 1.2.3.1). Catalysed by aldehyde oxidase: AOX1, AOX2, AOX4.
- (S)-Methylmalonate semialdehyde <=> L-3-Aminoisobutanoate. L-3-Aminoisobutanoate + 2-Oxoglutarate <=> (S)-Methylmalonate semialdehyde + L-Glutamate (R04188, EC 2.6.1.22). Catalysed by 4-aminobutyrate aminotransferase / (S)-3-amino-2-methylpropionate transaminase: ABAT.
- 2-Methylpropanoyl-CoA <=> [Dihydrolipoyllysine-residue (2-methylpropanoyl)transferase] S-(2-methylpropanoyl)dihydrolipoyllysine. 2-Methylpropanoyl-CoA + Enzyme N6-(dihydrolipoyl)lysine <=> CoA + [Dihydrolipoyllysine-residue (2-methylpropanoyl)transferase] S-(2-methylpropanoyl)dihydrolipoyllysine (R02662, EC 2.3.1.168). Catalysed by 2-oxoisovalerate dehydrogenase E2 component (dihydrolipoyl transacylase): DBT.
- (9Z,12Z,15Z)-Octadecatrienoic acid <=> Phosphatidylcholine. Phosphatidylcholine + H2O <=> 1-Acyl-sn-glycero-3-phosphocholine + (9Z,12Z,15Z)-Octadecatrienoic acid (R07859, EC 3.1.1.4). Catalysed by secretory phospholipase A2: PLA2G12A (102118348), 102120351, PLA2G2C (102130154), PLA2G12B (102131194), PLA2G2F (102131708), PLA2G2D (102132091), PLA2G5 (102132454), 102133993, PLA2G1B (102139488), PLA2G3 (102140858), 123572971; phospholipase B1, membrane-associated: PLB1 (102133956); cytosolic phospholipase A2: 102142596, 102143026, PLA2G4A (102143695), PLA2G4E (102143812), PLA2G4D (102144463), PLA2G4F (102146081); calcium-independent phospholipase A2: PLA2G6 (101926332); HRAS-like suppressor 3: PLAAT3 (102116906), PLAAT2 (123566748).
- Phosphatidylcholine <=> Phosphatidate. Phosphatidylcholine + H2O <=> Phosphatidate + Choline (R01310, EC 3.1.4.4). Catalysed by phospholipase D1/2: PLD2 (102130012), PLD1 (102132109); phospholipase D3/4: PLD3 (101866889), PLD4 (102145104).
- Phosphatidylcholine <=> Phosphatidylserine. Phosphatidylcholine + L-Serine <=> Phosphatidylserine + Choline (R07377). Catalysed by phosphatidylserine synthase 1: PTDSS1 (102118155).
- (9Z,12Z,15Z)-Octadecatrienoic acid <=> Phosphatidylcholine. Phosphatidylcholine + H2O <=> 2-Acyl-sn-glycero-3-phosphocholine + (9Z,12Z,15Z)-Octadecatrienoic acid (R07860, EC 3.1.1.32). Catalysed by HRAS-like suppressor 3: PLAAT3, PLAAT2.
- Phenylpyruvate <=> 2-Hydroxyphenylacetate. Phenylpyruvate + Oxygen <=> 2-Hydroxyphenylacetate + CO2 (R01372, EC 1.13.11.27). Catalysed by 4-hydroxyphenylpyruvate dioxygenase: HPD.
- Phenylpyruvate <=> 2-Hydroxy-3-phenylpropenoate (R01378, EC 5.3.2.1). Catalysed by phenylpyruvate tautomerase: MIF (101867092).
- L-Phenylalanine <=> Phenylpyruvate. L-Phenylalanine + H2O + Oxygen <=> Phenylpyruvate + Ammonia + Hydrogen peroxide (R00689, EC 1.4.3.2). Catalysed by L-amino-acid oxidase: IL4I1.
- Phenylacetic acid <=> Phenylacetaldehyde. Phenylacetaldehyde + NAD+ + H2O <=> Phenylacetic acid + NADH + H+ (R02536, EC 1.2.1.5). Catalysed by aldehyde dehydrogenase (NAD(P)+): ALDH3B1, ALDH3B2, ALDH3A1.
- Phenylacetic acid <=> Phenylacetaldehyde. Phenylacetaldehyde + NADP+ + H2O <=> Phenylacetic acid + NADPH + H+ (R02537, EC 1.2.1.5). Catalysed by aldehyde dehydrogenase (NAD(P)+): ALDH3B1, ALDH3B2, ALDH3A1.
- 3-Fumarylpyruvate <=> Fumarate + Pyruvate. 3-Fumarylpyruvate + H2O <=> Fumarate + Pyruvate (R01085, EC 3.7.1.5). Catalysed by acylpyruvate hydrolase: FAHD1 (102130069).
- Gentisate aldehyde <=> 2,5-Dihydroxybenzoate. 2,5-Dihydroxybenzoate + Hydrogen peroxide <=> Gentisate aldehyde + Oxygen + H2O (R02657, EC 1.2.3.1). Catalysed by aldehyde oxidase: AOX1, AOX2, AOX4.
- L-Phenylalanine <=> Phenethylamine. L-Phenylalanine <=> Phenethylamine + CO2 (R00699, EC 4.1.1.28). Catalysed by aromatic-L-amino-acid/L-tryptophan decarboxylase: DDC.

Name of this pathway: Metabolic pathways - Macaca fascicularis (crab-eating macaque)
KEGG pathway mcf01100
